TBE6-bin-01_model_KBase_model (celawson87/reverseEcology): Carotenoid biosynthesis
Organism: an organism or community that the file does not name
5 reactions and 3 genes.
The model file names no subsystems; reactions are grouped by the subsystem or pathway that their identifiers have in BiGG, VMH, KEGG or MetaCyc, so a group may be only a fragment of its pathway.

1. Geranylgeranyl diphosphate geranylgeranyl diphosphate geranylgeranyltransferase (rxn01489_c0), EC 2.5.1.32, 2.5.1.99
   2 Geranylgeranyl diphosphate => PPi + H+ + Prephytoene diphosphate  (cytosol_0)
   Genes: TBE6-bin-01.genome.CDS.1869

2. prephytoene diphosphate geranylgeranyl diphosphate geranylgeranyltransferase (rxn02945_c0), EC 2.5.1.32
   Prephytoene diphosphate => PPi + H+ + 15-cis-Phytoene  (cytosol_0)
   Genes: TBE6-bin-01.genome.CDS.1869

3. prephytoene diphosphate geranylgeranyl diphosphate geranylgeranyltransferase (rxn05031_c0), EC 2.5.1.32
   Prephytoene diphosphate => PPi + H+ + Phytoene  (cytosol_0)
   Genes: TBE6-bin-01.genome.CDS.1869

4. violaxanthin-neoxanthin isomerase (epoxide-opening) (rxn04757_c0), EC 5.3.99.9
   Violaxanthin <=> Neoxanthin  (cytosol_0)
   Genes: TBE6-bin-01.genome.CDS.2156 or TBE6-bin-01.genome.CDS.2686

5. violaxanthin neoxanthin isomerase epoxide opening (rxn04760_c0), EC 5.3.99.9
   9'-cis-Neoxanthin <=> 9-cis-Violaxanthin  (cytosol_0)
   Genes: TBE6-bin-01.genome.CDS.2686 or TBE6-bin-01.genome.CDS.2156